Cofactor and Prosthetic Group Biosynthesis in an organism or community that the file does not name
Subsystem of G62_gf (liaochen1988/Deep_learning_metabolomics_Sergei), a genome-scale metabolic model of an organism or community that the file does not name. It holds 60 reactions and 29 genes.
The model file names no subsystems; reactions are grouped by the subsystem or pathway that their identifiers have in BiGG, VMH, KEGG or MetaCyc, so a group may be only a fragment of its pathway.

1. 4-amino-4-deoxychorismate synthase, EC 2.6.1.85
   Chorismate + L-Glutamine => 4-amino-4-deoxychorismate + L-Glutamate  (cytosol)
   Genes: FOGANPOJ_00730

2. 4-aminobenzoate synthase, EC 4.1.3.38
   4-amino-4-deoxychorismate => 4-Aminobenzoate + H+ + Pyruvate  (cytosol)
   Genes: FOGANPOJ_00731 or FOGANPOJ_00833

3. 1-deoxy-D-xylulose 5-phosphate synthase, EC 2.2.1.7
   Glyceraldehyde 3-phosphate + H+ + Pyruvate => CO2 + 1-deoxy-D-xylulose 5-phosphate  (cytosol)
   Genes: FOGANPOJ_01350

4. 1-deoxy-D-xylulose reductoisomerase, EC 1.1.1.267
   1-deoxy-D-xylulose 5-phosphate + H+ + NADPH => 2-C-methyl-D-erythritol 4-phosphate + NADP+  (cytosol)

5. 2-C-methyl-D-erythritol 4-phosphate cytidylyltransferase, EC 2.7.7.60
   2-C-methyl-D-erythritol 4-phosphate + CTP + H+ => 4-(cytidine 5'-diphospho)-2-C-methyl-D-erythritol + Diphosphate  (cytosol)
   Genes: FOGANPOJ_00723

6. 4-(cytidine 5'-diphospho)-2-C-methyl-D-erythritol kinase, EC 2.7.1.148
   4-(cytidine 5'-diphospho)-2-C-methyl-D-erythritol + ATP => 2-phospho-4-(cytidine 5'-diphospho)-2-C-methyl-D-erythritol + ADP + H+  (cytosol)

7. 2-C-methyl-D-erythritol 2,4-cyclodiphosphate synthase, EC 4.6.1.12
   2-phospho-4-(cytidine 5'-diphospho)-2-C-methyl-D-erythritol => 2-C-methyl-D-erythritol 2,4-cyclodiphosphate + CMP  (cytosol)

8. 2C-methyl-D-erythritol 2,4 cyclodiphosphate dehydratase
   2-C-methyl-D-erythritol 2,4-cyclodiphosphate + NADH => 1-hydroxy-2-methyl-2-(E)-butenyl 4-diphosphate + H2O + NAD+  (cytosol)
   Genes: FOGANPOJ_00519

9. 1-hydroxy-2-methyl-2-(E)-butenyl 4-diphosphate reductase (dmpp), EC 1.17.1.2
   1-hydroxy-2-methyl-2-(E)-butenyl 4-diphosphate + H+ + NADH => Dimethylallyl diphosphate + H2O + NAD+  (cytosol)
   Genes: FOGANPOJ_00599 or FOGANPOJ_00765

10. Dimethylallyltranstransferase, EC 2.5.1.1
   Dimethylallyl diphosphate + Isopentenyl diphosphate => Geranyl diphosphate + Diphosphate  (cytosol)
   Genes: FOGANPOJ_01278

11. Geranyltranstransferase, EC 2.5.1.10
   Geranyl diphosphate + Isopentenyl diphosphate => Farnesyl diphosphate + Diphosphate  (cytosol)
   Genes: FOGANPOJ_01278

12. Octaprenyl pyrophosphate synthase, EC 2.5.1.90
   Farnesyl diphosphate + 5 Isopentenyl diphosphate => All-trans-Octaprenyl diphosphate + 5 Diphosphate  (cytosol)
   Genes: FOGANPOJ_01278

13. Undecaprenyl diphosphate synthase, EC 2.5.1.31
   Farnesyl diphosphate + 8 Isopentenyl diphosphate + H+ => 8 Diphosphate + Undecaprenyl diphosphate  (cytosol)

14. 1-hydroxy-2-methyl-2-(E)-butenyl 4-diphosphate reductase (ipdp), EC 1.17.1.2
   1-hydroxy-2-methyl-2-(E)-butenyl 4-diphosphate + H+ + NADH => H2O + Isopentenyl diphosphate + NAD+  (cytosol)
   Genes: FOGANPOJ_00599 or FOGANPOJ_00765

15. Thiazole phosphate synthesis
   ATP + L-Cysteine + 1-deoxy-D-xylulose 5-phosphate + L-Tyrosine => 4-Hydroxy-benzyl alcohol + 4-Methyl-5-(2-phosphoethyl)-thiazole + L-Alanine + AMP + CO2 + H2O + H+ + Diphosphate  (cytosol)
   Genes: FOGANPOJ_01807

16. Thiamine-phosphate diphosphorylase, EC 2.5.1.3
   2-Methyl-4-amino-5-hydroxymethylpyrimidine diphosphate + 4-Methyl-5-(2-phosphoethyl)-thiazole + H+ => Diphosphate + Thiamin monophosphate  (cytosol)
   Genes: FOGANPOJ_00492

17. Thiamine-phosphate kinase, EC 2.7.4.16
   ATP + Thiamin monophosphate => ADP + Thiamine diphosphate  (cytosol)

18. Acidphosphatase, EC 3.1.3.2
   2 H2O + Thiamine diphosphate => H+ + 2 Phosphate + Thiamin  (cytosol)

19. Biotin synthase (ala-L producing)
   L-Cysteine + Dethiobiotin <=> L-Alanine + Biotin + 2 H+  (cytosol)

20. Biotin synthase, EC 2.8.1.6
   Dethiobiotin + 2 Sulfur <=> Biotin + Hydrogen sulfide  (cytosol)

21. Dihydrofolate synthase, EC 6.3.2.12, 6.3.2.17
   ATP + Dihydropteroate + L-Glutamate => ADP + 7,8-Dihydrofolate + H+ + Phosphate  (cytosol)

22. Dihydrofolate reductase, EC 1.5.1.3
   7,8-Dihydrofolate + H+ + NADPH <=> NADP+ + 5,6,7,8-Tetrahydrofolate  (cytosol)

23. 4-amino-2-methyl-5-phosphomethylpyrimidine synthetase
   5-amino-1-(5-phospho-D-ribosyl)imidazole + H2O + NAD+ => 4-Amino-2-methyl-5-phosphomethylpyrimidine + 2 Formate + 3 H+ + NADH  (cytosol)
   Genes: FOGANPOJ_00495

24. Phosphomethylpyrimidine kinase, EC 2.7.4.7
   4-Amino-2-methyl-5-phosphomethylpyrimidine + ATP => 2-Methyl-4-amino-5-hydroxymethylpyrimidine diphosphate + ADP  (cytosol)
   Genes: FOGANPOJ_00492

25. 2-Methyl-4-amino-5-hydroxymethylpyrimidine diphosphatase
   2-Methyl-4-amino-5-hydroxymethylpyrimidine diphosphate + H2O => 4-Amino-2-methyl-5-phosphomethylpyrimidine + H+ + Phosphate  (cytosol)
   Genes: FOGANPOJ_01747

26. L-aspartate oxidase
   L-Aspartate + Ubiquinone-8 => H+ + Iminoaspartate + Ubiquinol-8  (cytosol)
   Genes: FOGANPOJ_00614

27. Quinolinate synthase, EC 2.5.1.72
   Dihydroxyacetone phosphate + Iminoaspartate => 2 H2O + Phosphate + Quinolinate  (cytosol)
   Genes: FOGANPOJ_00613

28. Nicotinate-nucleotide diphosphorylase (carboxylating), EC 2.4.2.19
   2 H+ + 5-Phospho-alpha-D-ribose 1-diphosphate + Quinolinate => CO2 + Nicotinate D-ribonucleotide + Diphosphate  (cytosol)
   Genes: FOGANPOJ_00615

29. L-aspartate oxidase
   L-Aspartate + Menaquinone 8 => H+ + Iminoaspartate + Menaquinol 8  (cytosol)
   Genes: FOGANPOJ_00614

30. L-aspartate oxidase, EC 1.5.99
   L-Aspartate + Fumarate => H+ + Iminoaspartate + Succinate  (cytosol)
   Genes: FOGANPOJ_00614

31. L-aspartate oxidase, EC 1.4.3.16
   L-Aspartate + O2 => Hydrogen peroxide + H+ + Iminoaspartate  (cytosol)
   Genes: FOGANPOJ_00614

32. 2-dehydropantoate 2-reductase, EC 1.1.1.169
   2-Dehydropantoate + H+ + NADPH => NADP+ + (R)-Pantoate  (cytosol)
   Genes: FOGANPOJ_00154

33. Glutathione oxidoreductase, EC 1.8.1.7
   Oxidized glutathione + H+ + NADPH <=> 2 Reduced glutathione + NADP+  (cytosol)

34. GTP cyclohydrolase I, EC 3.5.4.16
   GTP + H2O => 2-Amino-4-hydroxy-6-(erythro-1,2,3-trihydroxypropyl)dihydropteridine triphosphate + Formate + H+  (cytosol)
   Genes: FOGANPOJ_01473

35. Dihydroneopterin triphosphate pyrophosphatase, EC 3.6.1.67
   2-Amino-4-hydroxy-6-(erythro-1,2,3-trihydroxypropyl)dihydropteridine triphosphate + H2O => Dihydroneopterin monophosphate + H+ + Diphosphate  (cytosol)
   Genes: FOGANPOJ_00111

36. Dihydroneopterin monophosphate dephosphorylase, EC 3.6.1.-
   Dihydroneopterin monophosphate + H2O => Dihydroneopterin + Phosphate  (cytosol)
   Genes: FOGANPOJ_01834

37. Hydroxyethylthiazole kinase, EC 2.7.1.50
   4-Methyl-5-(2-hydroxyethyl)-thiazole + ATP => 4-Methyl-5-(2-phosphoethyl)-thiazole + ADP + H+  (cytosol)
   Genes: FOGANPOJ_00496

38. Hydroxymethylpyrimidine kinase (ATP), EC 2.7.1.49
   4-Amino-5-hydroxymethyl-2-methylpyrimidine + ATP => 4-Amino-2-methyl-5-phosphomethylpyrimidine + ADP + H+  (cytosol)
   Genes: FOGANPOJ_00492

39. NAD diphosphatase, EC 3.6.1.22, 3.6.1.9
   H2O + NAD+ => AMP + 2 H+ + NMN  (cytosol)
   Genes: FOGANPOJ_00700

40. Nicotinamide-nucleotide amidase, EC 3.5.1.42
   H2O + NMN => Ammonium + Nicotinate D-ribonucleotide  (cytosol)

41. NMN nucleosidase, EC 3.2.2.14
   H2O + NMN <=> H+ + Nicotinamide + Alpha-D-Ribose 5-phosphate  (cytosol)

42. NAD nucleosidase, EC 3.2.2.5, 3.2.2.6, 3.5.1.-
   H2O + NAD+ => ADPribose + H+ + Nicotinamide  (cytosol)

43. NAD synthase (nh3), EC 6.3.1.5, 6.3.5.1
   ATP + Deamino-NAD+ + Ammonium => AMP + H+ + NAD+ + Diphosphate  (cytosol)
   Genes: FOGANPOJ_01255

44. Nicotinic acid mononucleotide pyrophosphorylase, EC 6.3.4.21
   ATP + H2O + Nicotinate + 5-Phospho-alpha-D-ribose 1-diphosphate => ADP + Nicotinate D-ribonucleotide + Phosphate + Diphosphate  (cytosol)
   Genes: FOGANPOJ_00358

45. Naphthoate synthase, EC 4.1.3.36
   O-Succinylbenzoyl-CoA => CoA + 1,4-Dihydroxy-2-naphthoate  (cytosol)

46. Pantothenate kinase, EC 2.7.1.33
   ATP + (R)-Pantothenate => D-4'-Phosphopantothenate + ADP + H+  (cytosol)
   Genes: FOGANPOJ_01374

47. Phosphopantothenoylcysteine decarboxylase, EC 4.1.1.36
   N-((R)-4-Phosphopantothenoyl)-L-cysteine + H+ => CO2 + Pantetheine 4'-phosphate  (cytosol)

48. Pantetheine-phosphate adenylyltransferase, EC 2.7.7.3
   ATP + H+ + Pantetheine 4'-phosphate => Dephospho-CoA + Diphosphate  (cytosol)
   Genes: FOGANPOJ_00350

49. Dephospho-CoA kinase, EC 2.7.1.24
   ATP + Dephospho-CoA => ADP + CoA + H+  (cytosol)

50. Riboflavin kinase, EC 2.7.1.26
   ATP + Riboflavin C17H20N4O6 => ADP + FMN C17H19N4O9P + H+  (cytosol)

51. FMN adenylyltransferase, EC 2.7.7.2
   ATP + FMN C17H19N4O9P + H+ => FAD + Diphosphate  (cytosol)

52. Tyrosine lyase, EC 4.1.99.19
   S-Adenosyl-L-methionine + NADPH + L-Tyrosine => P-Cresol + 5'-Deoxyadenosine + Dehydroglycine + H+ + L-Methionine + NADP+  (cytosol)
   Genes: FOGANPOJ_01807

53. 5'-deoxyadenosine nuclosidase
   5'-Deoxyadenosine + H2O => 5'-deoxyribose + Adenine  (cytosol)
   Genes: FOGANPOJ_01641

54. MNXR18583
   Reduced FMN + NADH + O2 <=> H+ + Barbiturate + 5,6-Dimethylbenzimidazole + D-Erythrose 4-phosphate + H2O + NAD+  (cytosol)

55. 4-Hydroxy-L-threonine kinase, EC 2.7.1
   4-Hydroxy-L-threonine + ATP => ADP + H+ + O-Phospho-4-hydroxy-L-threonine  (cytosol)

56. 4-Hydroxy-L-threonine synthase, EC 4.2.3.1
   H2O + O-Phospho-4-hydroxy-L-threonine => 4-Hydroxy-L-threonine + Phosphate  (cytosol)
   Genes: FOGANPOJ_01152

57. Pyridoxine 5-phosphate phosphatase, EC 3.1.3.74
   H2O + Pyridoxine 5'-phosphate => Phosphate + Pyridoxine  (cytosol)
   Genes: FOGANPOJ_01258

58. Pyridoxine kinase, EC 2.7.1.35
   ATP + Pyridoxine => ADP + H+ + Pyridoxine 5'-phosphate  (cytosol)

59. Pyridoxal kinase, EC 2.7.1.35
   ATP + Pyridoxal => ADP + H+ + Pyridoxal 5'-phosphate  (cytosol)

60. Pyridoxal 5-phosphate phosphatase, EC 3.1.3.74
   H2O + Pyridoxal 5'-phosphate => Phosphate + Pyridoxal  (cytosol)
   Genes: FOGANPOJ_01258 or FOGANPOJ_01747